Pathway: Methane metabolism - Rhodococcus sp. RDE2
KEGG pathway rhrd00680
Organism: Rhodococcus sp. RDE2 (Prokaryotes > Bacteria > Actinomycetota > Rhodococcus)
The steps and any description are KEGG's general ones. This genome's genes are matched to them by orthology.
Only part of this genome's gene assignments is listed here.
Class: Metabolism > Energy metabolism

Serine biosynthesis, glycerate-3P => serine (module M00020, complete in this genome)
1) 3-Phospho-D-glycerate => 3-Phosphonooxypyruvate. 3-Phospho-D-glycerate + NAD+ <=> 3-Phosphonooxypyruvate + NADH + H+ (R01513, EC 1.1.1.95). Catalysed by D-3-phosphoglycerate dehydrogenase / 2-oxoglutarate reductase: serA (RDE2_31650).
2) 3-Phosphonooxypyruvate => O-Phospho-L-serine. O-Phospho-L-serine + 2-Oxoglutarate <=> 3-Phosphonooxypyruvate + L-Glutamate (R04173, EC 2.6.1.52). Catalysed by phosphoserine aminotransferase: serC (RDE2_09240).
3) O-Phospho-L-serine => L-Serine. O-Phospho-L-serine + H2O <=> L-Serine + Orthophosphate (R00582, EC 3.1.3.3). Catalysed by phosphoserine phosphatase: RDE2_32150.

Formaldehyde assimilation, ribulose monophosphate pathway (module M00345, partly present)
1) D-Ribulose 5-phosphate + Formaldehyde => D-arabino-Hex-3-ulose 6-phosphate. Reaction R05338.
2) D-arabino-Hex-3-ulose 6-phosphate => D-Fructose 6-phosphate. Reaction R05339.
3) D-Fructose 6-phosphate => D-Fructose 1,6-bisphosphate. ATP + D-Fructose 6-phosphate <=> ADP + D-Fructose 1,6-bisphosphate (R00756, EC 2.7.1.11). Catalysed by 6-phosphofructokinase 2: RDE2_21980; ATP-dependent phosphofructokinase / diphosphate-dependent phosphofructokinase: pfkA (RDE2_31760).
4) D-Fructose 1,6-bisphosphate <=> D-Glyceraldehyde 3-phosphate. D-Fructose 1,6-bisphosphate <=> Glycerone phosphate + D-Glyceraldehyde 3-phosphate (R01068, EC 4.1.2.13). Catalysed by fructose-bisphosphate aldolase, class II: RDE2_39690.

Further reactions
* Glycine => L-Serine. 5,10-Methylenetetrahydrofolate + Glycine + H2O <=> Tetrahydrofolate + L-Serine (R00945, EC 2.1.2.1). Catalysed by glycine hydroxymethyltransferase: glyA (RDE2_11920).
* 2-Phospho-D-glycerate <=> Phosphoenolpyruvate. 2-Phospho-D-glycerate <=> Phosphoenolpyruvate + H2O (R00658, EC 4.2.1.11). Catalysed by enolase 1/2/3: eno (RDE2_11530).
* Phosphoenolpyruvate => Oxaloacetate. Orthophosphate + Oxaloacetate <=> H2O + Phosphoenolpyruvate + CO2 (R00345, EC 4.1.1.31). Catalysed by phosphoenolpyruvate carboxylase: ppc (RDE2_22140).
* Acetate <=> Acetyl phosphate. ATP + Acetate <=> ADP + Acetyl phosphate (R00315, EC 2.7.2.1). Catalysed by acetate kinase: ackA (RDE2_38630).
* Acetyl phosphate <=> Acetyl-CoA. Acetyl-CoA + Orthophosphate <=> CoA + Acetyl phosphate (R00230, EC 2.3.1.8). Catalysed by phosphate acetyltransferase: RDE2_38640.
* Acetate <=> Acetyl-CoA. ATP + Acetate + CoA <=> AMP + Diphosphate + Acetyl-CoA (R00235, EC 6.2.1.1). Catalysed by acetyl-CoA synthetase: acsA (RDE2_03920), RDE2_19570.
* 5-Amino-6-(1-D-ribitylamino)uracil => 5-Amino-5-(4-hydroxybenzyl)-6-(D-ribitylimino)-5,6-dihydrouracil. 5-Amino-6-(1-D-ribitylamino)uracil + L-Tyrosine + S-Adenosyl-L-methionine <=> 5-Amino-5-(4-hydroxybenzyl)-6-(D-ribitylimino)-5,6-dihydrouracil + Iminoglycine + L-Methionine + 5'-Deoxyadenosine (R12161, EC 2.5.1.147). Catalysed by FO synthase: fbiC (RDE2_13260).
* 5-Amino-5-(4-hydroxybenzyl)-6-(D-ribitylimino)-5,6-dihydrouracil => 7,8-Didemethyl-8-hydroxy-5-deazariboflavin. 5-Amino-5-(4-hydroxybenzyl)-6-(D-ribitylimino)-5,6-dihydrouracil + S-Adenosyl-L-methionine <=> 7,8-Didemethyl-8-hydroxy-5-deazariboflavin + Ammonia + L-Methionine + 5'-Deoxyadenosine (R12162, EC 4.3.1.32). Catalysed by FO synthase: fbiC.
* (2S)-Lactyl-2-diphospho-5'-guanosine + 7,8-Didemethyl-8-hydroxy-5-deazariboflavin => Coenzyme F420-0. 7,8-Didemethyl-8-hydroxy-5-deazariboflavin + (2S)-Lactyl-2-diphospho-5'-guanosine <=> Coenzyme F420-0 + GMP (R09398, EC 2.7.8.28). Catalysed by LPPG:FO 2-phospho-L-lactate transferase: cofD (RDE2_33540).
* Coenzyme F420-0 => Coenzyme F420-1. Coenzyme F420-0 + GTP + L-Glutamate <=> Coenzyme F420-1 + GDP + Orthophosphate (R09399, EC 6.3.2.31). Catalysed by dehydro coenzyme F420 reductase / coenzyme F420-0:L-glutamate ligase / coenzyme F420-1:gamma-L-glutamate ligase: fbiB (RDE2_33550).
* Coenzyme F420-1 => Coenzyme F420. Coenzyme F420-1 + GTP + L-Glutamate <=> Coenzyme F420 + GDP + Orthophosphate (R09400, EC 6.3.2.34). Catalysed by dehydro coenzyme F420 reductase / coenzyme F420-0:L-glutamate ligase / coenzyme F420-1:gamma-L-glutamate ligase: fbiB.
* (2R)-O-Phospho-3-sulfolactate => (2R)-3-Sulfolactate. (2R)-O-Phospho-3-sulfolactate + H2O <=> (2R)-3-Sulfolactate + Orthophosphate (R05789, EC 3.1.3.71). Catalysed by 2-phosphosulfolactate phosphatase: RDE2_23720.
* D-Fructose 1,6-bisphosphate => D-Fructose 6-phosphate. D-Fructose 1,6-bisphosphate + H2O <=> D-Fructose 6-phosphate + Orthophosphate (R00762, EC 3.1.3.11). Catalysed by fructose-1,6-bisphosphatase II: glpX (RDE2_12060).
* L-Serine => 5,10-Methylenetetrahydromethanopterin. L-Serine + 5,6,7,8-Tetrahydromethanopterin <=> 5,10-Methylenetetrahydromethanopterin + Glycine + H2O (R09099, EC 2.1.2.1). Catalysed by glycine hydroxymethyltransferase: glyA.
* 2-Phospho-D-glycerate <=> 3-Phospho-D-glycerate (R01518, EC 5.4.2.11). Catalysed by 2,3-bisphosphoglycerate-dependent phosphoglycerate mutase: gpmA (RDE2_37140).
* Enolpyruvoyl-2-diphospho-5'-guanosine + 7,8-Didemethyl-8-hydroxy-5-deazariboflavin => Dehydro coenzyme F420-0. Enolpyruvoyl-2-diphospho-5'-guanosine + 7,8-Didemethyl-8-hydroxy-5-deazariboflavin <=> GMP + Dehydro coenzyme F420-0 (R12648, EC 2.7.8.28). Catalysed by LPPG:FO 2-phospho-L-lactate transferase: cofD.
* Dehydro coenzyme F420-0 => Coenzyme F420-0. Coenzyme F420-0 + FMN <=> Dehydro coenzyme F420-0 + Reduced FMN (R12720, EC 1.3.8.17). Catalysed by dehydro coenzyme F420 reductase / coenzyme F420-0:L-glutamate ligase / coenzyme F420-1:gamma-L-glutamate ligase: fbiB.
* Methylamine => Formaldehyde. Methylamine + H2O + 2 Amicyanin <=> Formaldehyde + Ammonia + 2 Reduced amicyanin + 2 H+ (R00606, EC 1.4.9.1). Catalysed by methylamine dehydrogenase light chain: RDE2_01320.

Modules complete in this genome
* Serine biosynthesis, glycerate-3P => serine (M00020)
